Sphingolipid metabolism in Burkholderia cepacia
Subsystem of 292.416 (emmamglass/ProbioticsAndWomensHealth), a genome-scale metabolic model of Burkholderia cepacia. It holds 6 reactions and 9 genes.
The model file names no subsystems; reactions are grouped by the subsystem or pathway that their identifiers have in BiGG, VMH, KEGG or MetaCyc, so a group may be only a fragment of its pathway.
The model names genes by KEGG entries, such as vir:X953_15095. These are probably homologs, not this organism's own genes.

1. Sulfatide sulfohydrolase (rxn06798_c), EC 3.1.6.1, 3.1.6.8
   Sulfatide + H2O ⇌ Sulfate + H+ + Cerebroside  (cytosol)
   Genes: vir:X953_15095 or cbae:COR50_12360 or sus:Acid_7475

2. Acylneuraminyl hydrolase (rxn15443_c), EC 3.2.1.18
   Cerebroside + 5-acetamido-3,5-dideoxy-D-glycero-beta-D-galacto-non-2-ulopyranosonate ⇌ GM4 + H2O  (cytosol)
   Genes: efal:FH779_01370

3. Digalactosylceramide galactohydrolase (rxn33707_c), EC 3.2.1.22
   Digalactosylceramide + H2O ⇌ beta D-Galactose + Cerebroside  (cytosol)
   Genes: pacd:EGX94_03055

4. UDPglucose:N-acylsphingosine D-glucosyltransferase (rxn01088_c), EC 2.4.1.80
   Ceramide + UDP-glucose ⇌ Glucocerebroside + UDP  (cytosol)
   Genes: bcep:APZ15_09570 or bcep:APZ15_22415

5. N-Acylsphingosine amidohydrolase (rxn15216_c), EC 3.5.1.23
   H2O + Ceramide ⇌ Sphingoid + Fatty acid  (cytosol)
   Genes: nfr:ERS450000_03561

6. Sphinganine Nadp 3 Oxidoreductase (rxn31436_c), EC 1.1.1.102
   Sphinganine + NADP ⇌ 3-Dehydrosphinganine + NADPH + H+  (cytosol)
   Genes: let:O77CONTIG1_04048

Genes: efal:FH779_01370, vir:X953_15095, cbae:COR50_12360, sus:Acid_7475, bcep:APZ15_09570, bcep:APZ15_22415, pacd:EGX94_03055, nfr:ERS450000_03561, let:O77CONTIG1_04048